Arachidonic acid metabolism in Homo sapiens (part 1 of 3)
Subsystem of ecModel_batch (SysBioChalmers/EnzymeConstrained_humanModels), a genome-scale metabolic model of Homo sapiens. It holds 560 reactions and 57 genes.

1. (arm) (arm_HMR_0931)
   arachidonate + H+ + NADPH + O2 => pmet_HMR_0931  (cytosol)
   Genes: CYP1B1 or CYP1A1 or CYP2U1 or CYP2S1

2. (No1) (HMR_0931No1)
   2.1786e-05 prot_Q16678 [extracellular] + pmet_HMR_0931 [cytosol] => 7-HETE [cytosol] + H2O [cytosol] + NADP+ [cytosol]
   Genes: CYP1B1

3. (No2) (HMR_0931No2)
   2.1786e-05 prot_P04798 [extracellular] + pmet_HMR_0931 [cytosol] => 7-HETE [cytosol] + H2O [cytosol] + NADP+ [cytosol]
   Genes: CYP1A1

4. (No3) (HMR_0931No3)
   2.1786e-05 prot_Q7Z449 [extracellular] + pmet_HMR_0931 [cytosol] => 7-HETE [cytosol] + H2O [cytosol] + NADP+ [cytosol]
   Genes: CYP2U1

5. (No4) (HMR_0931No4)
   2.1786e-05 prot_Q96SQ9 [extracellular] + pmet_HMR_0931 [cytosol] => 7-HETE [cytosol] + H2O [cytosol] + NADP+ [cytosol]
   Genes: CYP2S1

6. (arm) (arm_HMR_0932)
   arachidonate + H+ + NADPH + O2 => pmet_HMR_0932  (cytosol)
   Genes: CYP1B1 or CYP1A1 or CYP2U1 or CYP2S1

7. (No1) (HMR_0932No1)
   2.1786e-05 prot_Q16678 [extracellular] + pmet_HMR_0932 [cytosol] => 8-HETE [cytosol] + H2O [cytosol] + NADP+ [cytosol]
   Genes: CYP1B1

8. (No2) (HMR_0932No2)
   2.1786e-05 prot_P04798 [extracellular] + pmet_HMR_0932 [cytosol] => 8-HETE [cytosol] + H2O [cytosol] + NADP+ [cytosol]
   Genes: CYP1A1

9. (No3) (HMR_0932No3)
   2.1786e-05 prot_Q7Z449 [extracellular] + pmet_HMR_0932 [cytosol] => 8-HETE [cytosol] + H2O [cytosol] + NADP+ [cytosol]
   Genes: CYP2U1

10. (No4) (HMR_0932No4)
   2.1786e-05 prot_Q96SQ9 [extracellular] + pmet_HMR_0932 [cytosol] => 8-HETE [cytosol] + H2O [cytosol] + NADP+ [cytosol]
   Genes: CYP2S1

11. (arm) (arm_HMR_0933)
   arachidonate + H+ + NADPH + O2 => pmet_HMR_0933  (cytosol)
   Genes: CYP1B1 or CYP1A1 or CYP2U1 or CYP2S1

12. (No1) (HMR_0933No1)
   2.1786e-05 prot_Q16678 [extracellular] + pmet_HMR_0933 [cytosol] => 9-HETE [cytosol] + H2O [cytosol] + NADP+ [cytosol]
   Genes: CYP1B1

13. (No2) (HMR_0933No2)
   2.1786e-05 prot_P04798 [extracellular] + pmet_HMR_0933 [cytosol] => 9-HETE [cytosol] + H2O [cytosol] + NADP+ [cytosol]
   Genes: CYP1A1

14. (No3) (HMR_0933No3)
   2.1786e-05 prot_Q7Z449 [extracellular] + pmet_HMR_0933 [cytosol] => 9-HETE [cytosol] + H2O [cytosol] + NADP+ [cytosol]
   Genes: CYP2U1

15. (No4) (HMR_0933No4)
   2.1786e-05 prot_Q96SQ9 [extracellular] + pmet_HMR_0933 [cytosol] => 9-HETE [cytosol] + H2O [cytosol] + NADP+ [cytosol]
   Genes: CYP2S1

16. (arm) (arm_HMR_0934)
   arachidonate + H+ + NADPH + O2 => pmet_HMR_0934  (cytosol)
   Genes: CYP1B1 or CYP1A1 or CYP2U1 or CYP2S1

17. (No1) (HMR_0934No1)
   2.1786e-05 prot_Q16678 [extracellular] + pmet_HMR_0934 [cytosol] => 10-HETE [cytosol] + H2O [cytosol] + NADP+ [cytosol]
   Genes: CYP1B1

18. (No2) (HMR_0934No2)
   2.1786e-05 prot_P04798 [extracellular] + pmet_HMR_0934 [cytosol] => 10-HETE [cytosol] + H2O [cytosol] + NADP+ [cytosol]
   Genes: CYP1A1

19. (No3) (HMR_0934No3)
   2.1786e-05 prot_Q7Z449 [extracellular] + pmet_HMR_0934 [cytosol] => 10-HETE [cytosol] + H2O [cytosol] + NADP+ [cytosol]
   Genes: CYP2U1

20. (No4) (HMR_0934No4)
   2.1786e-05 prot_Q96SQ9 [extracellular] + pmet_HMR_0934 [cytosol] => 10-HETE [cytosol] + H2O [cytosol] + NADP+ [cytosol]
   Genes: CYP2S1

21. (arm) (arm_HMR_0935)
   arachidonate + H+ + NADPH + O2 => pmet_HMR_0935  (cytosol)
   Genes: CYP1B1 or CYP1A1 or CYP2U1 or CYP2S1

22. (No1) (HMR_0935No1)
   2.1786e-05 prot_Q16678 [extracellular] + pmet_HMR_0935 [cytosol] => 11-HETE [cytosol] + H2O [cytosol] + NADP+ [cytosol]
   Genes: CYP1B1

23. (No2) (HMR_0935No2)
   2.1786e-05 prot_P04798 [extracellular] + pmet_HMR_0935 [cytosol] => 11-HETE [cytosol] + H2O [cytosol] + NADP+ [cytosol]
   Genes: CYP1A1

24. (No3) (HMR_0935No3)
   2.1786e-05 prot_Q7Z449 [extracellular] + pmet_HMR_0935 [cytosol] => 11-HETE [cytosol] + H2O [cytosol] + NADP+ [cytosol]
   Genes: CYP2U1

25. (No4) (HMR_0935No4)
   2.1786e-05 prot_Q96SQ9 [extracellular] + pmet_HMR_0935 [cytosol] => 11-HETE [cytosol] + H2O [cytosol] + NADP+ [cytosol]
   Genes: CYP2S1

26. (arm) (arm_HMR_0936)
   arachidonate + H+ + NADPH + O2 => pmet_HMR_0936  (cytosol)
   Genes: CYP1B1 or CYP1A1 or CYP2U1 or CYP2S1

27. (No1) (HMR_0936No1)
   2.1786e-05 prot_Q16678 [extracellular] + pmet_HMR_0936 [cytosol] => 13-HETE [cytosol] + H2O [cytosol] + NADP+ [cytosol]
   Genes: CYP1B1

28. (No2) (HMR_0936No2)
   2.1786e-05 prot_P04798 [extracellular] + pmet_HMR_0936 [cytosol] => 13-HETE [cytosol] + H2O [cytosol] + NADP+ [cytosol]
   Genes: CYP1A1

29. (No3) (HMR_0936No3)
   2.1786e-05 prot_Q7Z449 [extracellular] + pmet_HMR_0936 [cytosol] => 13-HETE [cytosol] + H2O [cytosol] + NADP+ [cytosol]
   Genes: CYP2U1

30. (No4) (HMR_0936No4)
   2.1786e-05 prot_Q96SQ9 [extracellular] + pmet_HMR_0936 [cytosol] => 13-HETE [cytosol] + H2O [cytosol] + NADP+ [cytosol]
   Genes: CYP2S1

31. (arm) (arm_HMR_0937)
   arachidonate + H+ + NADPH + O2 => pmet_HMR_0937  (cytosol)
   Genes: CYP1B1 or CYP1A1 or CYP2U1 or CYP2S1

32. (No1) (HMR_0937No1)
   2.1786e-05 prot_Q16678 [extracellular] + pmet_HMR_0937 [cytosol] => 16(R)-HETE [cytosol] + H2O [cytosol] + NADP+ [cytosol]
   Genes: CYP1B1

33. (No2) (HMR_0937No2)
   2.1786e-05 prot_P04798 [extracellular] + pmet_HMR_0937 [cytosol] => 16(R)-HETE [cytosol] + H2O [cytosol] + NADP+ [cytosol]
   Genes: CYP1A1

34. (No3) (HMR_0937No3)
   2.1786e-05 prot_Q7Z449 [extracellular] + pmet_HMR_0937 [cytosol] => 16(R)-HETE [cytosol] + H2O [cytosol] + NADP+ [cytosol]
   Genes: CYP2U1

35. (No4) (HMR_0937No4)
   2.1786e-05 prot_Q96SQ9 [extracellular] + pmet_HMR_0937 [cytosol] => 16(R)-HETE [cytosol] + H2O [cytosol] + NADP+ [cytosol]
   Genes: CYP2S1

36. (arm) (arm_HMR_0938)
   arachidonate + H+ + NADPH + O2 => pmet_HMR_0938  (cytosol)
   Genes: CYP1B1 or CYP1A1 or CYP2U1 or CYP2S1

37. (No1) (HMR_0938No1)
   2.1786e-05 prot_Q16678 [extracellular] + pmet_HMR_0938 [cytosol] => 17-HETE [cytosol] + H2O [cytosol] + NADP+ [cytosol]
   Genes: CYP1B1

38. (No2) (HMR_0938No2)
   2.1786e-05 prot_P04798 [extracellular] + pmet_HMR_0938 [cytosol] => 17-HETE [cytosol] + H2O [cytosol] + NADP+ [cytosol]
   Genes: CYP1A1

39. (No3) (HMR_0938No3)
   2.1786e-05 prot_Q7Z449 [extracellular] + pmet_HMR_0938 [cytosol] => 17-HETE [cytosol] + H2O [cytosol] + NADP+ [cytosol]
   Genes: CYP2U1

40. (No4) (HMR_0938No4)
   2.1786e-05 prot_Q96SQ9 [extracellular] + pmet_HMR_0938 [cytosol] => 17-HETE [cytosol] + H2O [cytosol] + NADP+ [cytosol]
   Genes: CYP2S1

41. (arm) (arm_HMR_0939)
   arachidonate + H+ + NADPH + O2 => pmet_HMR_0939  (cytosol)
   Genes: CYP1B1 or CYP1A1 or CYP2U1 or CYP2S1

42. (No1) (HMR_0939No1)
   2.1786e-05 prot_Q16678 [extracellular] + pmet_HMR_0939 [cytosol] => 18-HETE [cytosol] + H2O [cytosol] + NADP+ [cytosol]
   Genes: CYP1B1

43. (No2) (HMR_0939No2)
   2.1786e-05 prot_P04798 [extracellular] + pmet_HMR_0939 [cytosol] => 18-HETE [cytosol] + H2O [cytosol] + NADP+ [cytosol]
   Genes: CYP1A1

44. (No3) (HMR_0939No3)
   2.1786e-05 prot_Q7Z449 [extracellular] + pmet_HMR_0939 [cytosol] => 18-HETE [cytosol] + H2O [cytosol] + NADP+ [cytosol]
   Genes: CYP2U1

45. (No4) (HMR_0939No4)
   2.1786e-05 prot_Q96SQ9 [extracellular] + pmet_HMR_0939 [cytosol] => 18-HETE [cytosol] + H2O [cytosol] + NADP+ [cytosol]
   Genes: CYP2S1

46. (arm) (arm_HMR_0940)
   arachidonate + H+ + NADPH + O2 => pmet_HMR_0940  (cytosol)
   Genes: CYP1B1 or CYP1A1 or CYP2U1 or CYP2S1

47. (No1) (HMR_0940No1)
   2.1786e-05 prot_Q16678 [extracellular] + pmet_HMR_0940 [cytosol] => 19(S)-HETE [cytosol] + H2O [cytosol] + NADP+ [cytosol]
   Genes: CYP1B1

48. (No2) (HMR_0940No2)
   2.1786e-05 prot_P04798 [extracellular] + pmet_HMR_0940 [cytosol] => 19(S)-HETE [cytosol] + H2O [cytosol] + NADP+ [cytosol]
   Genes: CYP1A1

49. (No3) (HMR_0940No3)
   2.1786e-05 prot_Q7Z449 [extracellular] + pmet_HMR_0940 [cytosol] => 19(S)-HETE [cytosol] + H2O [cytosol] + NADP+ [cytosol]
   Genes: CYP2U1

50. (No4) (HMR_0940No4)
   2.1786e-05 prot_Q96SQ9 [extracellular] + pmet_HMR_0940 [cytosol] => 19(S)-HETE [cytosol] + H2O [cytosol] + NADP+ [cytosol]
   Genes: CYP2S1

51. (arm) (arm_HMR_0942)
   arachidonate + H+ + NADPH + O2 => pmet_HMR_0942  (cytosol)
   Genes: CYP1B1 or CYP1A1 or CYP2U1 or CYP2S1

52. (No1) (HMR_0942No1)
   2.1786e-05 prot_Q16678 [extracellular] + pmet_HMR_0942 [cytosol] => 5,6-EET [cytosol] + H2O [cytosol] + NADP+ [cytosol]
   Genes: CYP1B1

53. (arm) (arm_HMR_0945)
   5,6-EET + H2O => pmet_HMR_0945  (cytosol)
   Genes: EPHX2 or EPHX1

54. (No1) (HMR_0945No1)
   5.5556e-05 prot_P34913 [extracellular] + pmet_HMR_0945 [cytosol] => 5,6-DHET [cytosol]
   Genes: EPHX2

55. (No2) (HMR_0945No2)
   0.00020745 prot_P07099 [extracellular] + pmet_HMR_0945 [cytosol] => 5,6-DHET [cytosol]
   Genes: EPHX1

56. (No2) (HMR_0942No2)
   2.1786e-05 prot_P04798 [extracellular] + pmet_HMR_0942 [cytosol] => 5,6-EET [cytosol] + H2O [cytosol] + NADP+ [cytosol]
   Genes: CYP1A1

57. (No3) (HMR_0942No3)
   2.1786e-05 prot_Q7Z449 [extracellular] + pmet_HMR_0942 [cytosol] => 5,6-EET [cytosol] + H2O [cytosol] + NADP+ [cytosol]
   Genes: CYP2U1

58. (No4) (HMR_0942No4)
   2.1786e-05 prot_Q96SQ9 [extracellular] + pmet_HMR_0942 [cytosol] => 5,6-EET [cytosol] + H2O [cytosol] + NADP+ [cytosol]
   Genes: CYP2S1

59. (arm) (arm_HMR_0943)
   arachidonate + FADH2 + O2 => pmet_HMR_0943  (cytosol)
   Genes: CYP1B1 or CYP1A1 or CYP2U1 or CYP2S1

60. (No1) (HMR_0943No1)
   2.2694e-06 prot_Q16678 [extracellular] + pmet_HMR_0943 [cytosol] => 5,6-EET [cytosol] + FAD [cytosol] + H2O [cytosol]
   Genes: CYP1B1

61. (No2) (HMR_0943No2)
   2.2694e-06 prot_P04798 [extracellular] + pmet_HMR_0943 [cytosol] => 5,6-EET [cytosol] + FAD [cytosol] + H2O [cytosol]
   Genes: CYP1A1

62. (No3) (HMR_0943No3)
   2.2694e-06 prot_Q7Z449 [extracellular] + pmet_HMR_0943 [cytosol] => 5,6-EET [cytosol] + FAD [cytosol] + H2O [cytosol]
   Genes: CYP2U1

63. (No4) (HMR_0943No4)
   2.2694e-06 prot_Q96SQ9 [extracellular] + pmet_HMR_0943 [cytosol] => 5,6-EET [cytosol] + FAD [cytosol] + H2O [cytosol]
   Genes: CYP2S1

64. (arm) (arm_HMR_0944)
   arachidonate + FADH2 + O2 => pmet_HMR_0944  (endoplasmic reticulum)
   Genes: CYP1B1 or CYP1A1 or CYP2U1 or CYP2S1

65. (No1) (HMR_0944No1)
   2.2694e-06 prot_Q16678 [extracellular] + pmet_HMR_0944 [endoplasmic reticulum] => 5,6-EET [endoplasmic reticulum] + FAD [endoplasmic reticulum] + H2O [endoplasmic reticulum]
   Genes: CYP1B1

66. (No2) (HMR_0944No2)
   2.2694e-06 prot_P04798 [extracellular] + pmet_HMR_0944 [endoplasmic reticulum] => 5,6-EET [endoplasmic reticulum] + FAD [endoplasmic reticulum] + H2O [endoplasmic reticulum]
   Genes: CYP1A1

67. (No3) (HMR_0944No3)
   2.2694e-06 prot_Q7Z449 [extracellular] + pmet_HMR_0944 [endoplasmic reticulum] => 5,6-EET [endoplasmic reticulum] + FAD [endoplasmic reticulum] + H2O [endoplasmic reticulum]
   Genes: CYP2U1

68. (No4) (HMR_0944No4)
   2.2694e-06 prot_Q96SQ9 [extracellular] + pmet_HMR_0944 [endoplasmic reticulum] => 5,6-EET [endoplasmic reticulum] + FAD [endoplasmic reticulum] + H2O [endoplasmic reticulum]
   Genes: CYP2S1

69. (arm) (arm_HMR_0946)
   arachidonate + H+ + NADPH + O2 => pmet_HMR_0946  (cytosol)
   Genes: CYP1B1 or CYP1A1 or CYP2U1 or CYP2S1

70. (No1) (HMR_0946No1)
   2.1786e-05 prot_Q16678 [extracellular] + pmet_HMR_0946 [cytosol] => 8,9-EET [cytosol] + H2O [cytosol] + NADP+ [cytosol]
   Genes: CYP1B1

71. (arm) (arm_HMR_0949)
   8,9-EET + H2O => pmet_HMR_0949  (cytosol)
   Genes: EPHX2 or EPHX1

72. (No1) (HMR_0949No1)
   5.5556e-05 prot_P34913 [extracellular] + pmet_HMR_0949 [cytosol] => 8,9-DHET [cytosol]
   Genes: EPHX2

73. (No2) (HMR_0949No2)
   0.00020745 prot_P07099 [extracellular] + pmet_HMR_0949 [cytosol] => 8,9-DHET [cytosol]
   Genes: EPHX1

74. (No2) (HMR_0946No2)
   2.1786e-05 prot_P04798 [extracellular] + pmet_HMR_0946 [cytosol] => 8,9-EET [cytosol] + H2O [cytosol] + NADP+ [cytosol]
   Genes: CYP1A1

75. (No3) (HMR_0946No3)
   2.1786e-05 prot_Q7Z449 [extracellular] + pmet_HMR_0946 [cytosol] => 8,9-EET [cytosol] + H2O [cytosol] + NADP+ [cytosol]
   Genes: CYP2U1

76. (No4) (HMR_0946No4)
   2.1786e-05 prot_Q96SQ9 [extracellular] + pmet_HMR_0946 [cytosol] => 8,9-EET [cytosol] + H2O [cytosol] + NADP+ [cytosol]
   Genes: CYP2S1

77. (arm) (arm_HMR_0947)
   arachidonate + FADH2 + O2 => pmet_HMR_0947  (cytosol)
   Genes: CYP1B1 or CYP1A1 or CYP2U1 or CYP2S1

78. (No1) (HMR_0947No1)
   2.2694e-06 prot_Q16678 [extracellular] + pmet_HMR_0947 [cytosol] => 8,9-EET [cytosol] + FAD [cytosol] + H2O [cytosol]
   Genes: CYP1B1

79. (No2) (HMR_0947No2)
   2.2694e-06 prot_P04798 [extracellular] + pmet_HMR_0947 [cytosol] => 8,9-EET [cytosol] + FAD [cytosol] + H2O [cytosol]
   Genes: CYP1A1

80. (No3) (HMR_0947No3)
   2.2694e-06 prot_Q7Z449 [extracellular] + pmet_HMR_0947 [cytosol] => 8,9-EET [cytosol] + FAD [cytosol] + H2O [cytosol]
   Genes: CYP2U1

81. (No4) (HMR_0947No4)
   2.2694e-06 prot_Q96SQ9 [extracellular] + pmet_HMR_0947 [cytosol] => 8,9-EET [cytosol] + FAD [cytosol] + H2O [cytosol]
   Genes: CYP2S1

82. (arm) (arm_HMR_0948)
   arachidonate + FADH2 + O2 => pmet_HMR_0948  (endoplasmic reticulum)
   Genes: CYP1B1 or CYP1A1 or CYP2U1 or CYP2S1

83. (No1) (HMR_0948No1)
   2.2694e-06 prot_Q16678 [extracellular] + pmet_HMR_0948 [endoplasmic reticulum] => 8,9-EET [endoplasmic reticulum] + FAD [endoplasmic reticulum] + H2O [endoplasmic reticulum]
   Genes: CYP1B1

84. (No2) (HMR_0948No2)
   2.2694e-06 prot_P04798 [extracellular] + pmet_HMR_0948 [endoplasmic reticulum] => 8,9-EET [endoplasmic reticulum] + FAD [endoplasmic reticulum] + H2O [endoplasmic reticulum]
   Genes: CYP1A1

85. (No3) (HMR_0948No3)
   2.2694e-06 prot_Q7Z449 [extracellular] + pmet_HMR_0948 [endoplasmic reticulum] => 8,9-EET [endoplasmic reticulum] + FAD [endoplasmic reticulum] + H2O [endoplasmic reticulum]
   Genes: CYP2U1

86. (No4) (HMR_0948No4)
   2.2694e-06 prot_Q96SQ9 [extracellular] + pmet_HMR_0948 [endoplasmic reticulum] => 8,9-EET [endoplasmic reticulum] + FAD [endoplasmic reticulum] + H2O [endoplasmic reticulum]
   Genes: CYP2S1

87. (arm) (arm_HMR_0950)
   arachidonate + H+ + NADPH + O2 => pmet_HMR_0950  (cytosol)
   Genes: CYP1B1 or CYP1A1 or CYP2U1 or CYP2S1

88. (No1) (HMR_0950No1)
   2.1786e-05 prot_Q16678 [extracellular] + pmet_HMR_0950 [cytosol] => 11,12-EET [cytosol] + H2O [cytosol] + NADP+ [cytosol]
   Genes: CYP1B1

89. (arm) (arm_HMR_0953)
   11,12-EET + H2O => pmet_HMR_0953  (cytosol)
   Genes: EPHX2 or EPHX1

90. (No1) (HMR_0953No1)
   5.5556e-05 prot_P34913 [extracellular] + pmet_HMR_0953 [cytosol] => 11,12-DHET [cytosol]
   Genes: EPHX2

91. (No2) (HMR_0953No2)
   0.00020745 prot_P07099 [extracellular] + pmet_HMR_0953 [cytosol] => 11,12-DHET [cytosol]
   Genes: EPHX1

92. (arm) (arm_HMR_1065)
   11,12-EET + ATP + CoA + 2 H2O + NAD+ + O2 => pmet_HMR_1065  (cytosol)
   Genes: ACAA1 or HSD17B10 or HADHA or ACOX3 or ACOT7 or ACOT8 or ACOT2 or ECHS1 or SLC27A1 or HSD17B4 or HADHB or HADH or SLC27A2 or SLC27A3 or AASDH or ACOX1 or ACSF2 or SLC27A4 or ACAA2 or ACSF3 or ACOT1 or AMACR

93. (No1) (HMR_1065No1)
   1.8769e-05 prot_P09110 [extracellular] + pmet_HMR_1065 [cytosol] => 9,10-epoxy-(6Z,12Z)-octadecadienoic acid [cytosol] + acetyl-CoA [cytosol] + AMP [cytosol] + H2O2 [cytosol] + NADH [cytosol] + PPi [cytosol]
   Genes: ACAA1

94. (arm) (arm_HMR_1066)
   9,10-epoxy-(6Z,12Z)-octadecadienoic acid + ATP + CoA + 2 H2O + NAD+ + O2 => pmet_HMR_1066  (cytosol)
   Genes: ACAA1 or HSD17B10 or HADHA or ACOX3 or ACOT7 or ACOT8 or ACOT2 or ECHS1 or SLC27A1 or HSD17B4 or HADHB or HADH or SLC27A2 or SLC27A3 or AASDH or ACOX1 or ACSF2 or SLC27A4 or ACAA2 or ACSF3 or ACOT1 or AMACR

95. (No1) (HMR_1066No1)
   1.8769e-05 prot_P09110 [extracellular] + pmet_HMR_1066 [cytosol] => 7,8-epoxy-(4Z,10Z)-hexadecadienoic acid [cytosol] + acetyl-CoA [cytosol] + AMP [cytosol] + 2 H+ [cytosol] + H2O2 [cytosol] + NADH [cytosol] + PPi [cytosol]
   Genes: ACAA1

96. (arm) (arm_HMR_1067)
   7,8-epoxy-(4Z,10Z)-hexadecadienoic acid + ATP + CoA + 2 H2O + NAD+ + O2 => pmet_HMR_1067  (cytosol)
   Genes: ACAA1 or HSD17B10 or HADHA or ACOX3 or ACOT7 or ACOT8 or ACOT2 or ECHS1 or SLC27A1 or HSD17B4 or HADHB or HADH or SLC27A2 or SLC27A3 or AASDH or ACOX1 or ACSF2 or SLC27A4 or ACAA2 or ACSF3 or ACOT1 or AMACR

97. (No1) (HMR_1067No1)
   1.8769e-05 prot_P09110 [extracellular] + pmet_HMR_1067 [cytosol] => 5,6-epoxy-(8Z)-tetradecenoic acid [cytosol] + acetyl-CoA [cytosol] + AMP [cytosol] + H2O2 [cytosol] + NADH [cytosol] + PPi [cytosol]
   Genes: ACAA1

98. (No2) (HMR_1067No2)
   1.5288e-07 prot_Q99714 [extracellular] + pmet_HMR_1067 [cytosol] => 5,6-epoxy-(8Z)-tetradecenoic acid [cytosol] + acetyl-CoA [cytosol] + AMP [cytosol] + H2O2 [cytosol] + NADH [cytosol] + PPi [cytosol]
   Genes: HSD17B10

99. (No3) (HMR_1067No3)
   2.3837e-06 prot_P40939 [extracellular] + pmet_HMR_1067 [cytosol] => 5,6-epoxy-(8Z)-tetradecenoic acid [cytosol] + acetyl-CoA [cytosol] + AMP [cytosol] + H2O2 [cytosol] + NADH [cytosol] + PPi [cytosol]
   Genes: HADHA

100. (No4) (HMR_1067No4)
   12.8601 prot_O15254 [extracellular] + pmet_HMR_1067 [cytosol] => 5,6-epoxy-(8Z)-tetradecenoic acid [cytosol] + acetyl-CoA [cytosol] + AMP [cytosol] + H2O2 [cytosol] + NADH [cytosol] + PPi [cytosol]
   Genes: ACOX3

101. (No5) (HMR_1067No5)
   8.4175e-07 prot_O00154 [extracellular] + pmet_HMR_1067 [cytosol] => 5,6-epoxy-(8Z)-tetradecenoic acid [cytosol] + acetyl-CoA [cytosol] + AMP [cytosol] + H2O2 [cytosol] + NADH [cytosol] + PPi [cytosol]
   Genes: ACOT7

102. (No6) (HMR_1067No6)
   1.5964e-07 prot_O14734 [extracellular] + pmet_HMR_1067 [cytosol] => 5,6-epoxy-(8Z)-tetradecenoic acid [cytosol] + acetyl-CoA [cytosol] + AMP [cytosol] + H2O2 [cytosol] + NADH [cytosol] + PPi [cytosol]
   Genes: ACOT8

103. (No7) (HMR_1067No7)
   8.4175e-07 prot_P49753 [extracellular] + pmet_HMR_1067 [cytosol] => 5,6-epoxy-(8Z)-tetradecenoic acid [cytosol] + acetyl-CoA [cytosol] + AMP [cytosol] + H2O2 [cytosol] + NADH [cytosol] + PPi [cytosol]
   Genes: ACOT2

104. (No8) (HMR_1067No8)
   4.9017e-08 prot_P30084 [extracellular] + pmet_HMR_1067 [cytosol] => 5,6-epoxy-(8Z)-tetradecenoic acid [cytosol] + acetyl-CoA [cytosol] + AMP [cytosol] + H2O2 [cytosol] + NADH [cytosol] + PPi [cytosol]
   Genes: ECHS1

105. (No9) (HMR_1067No9)
   4.6296e-05 prot_Q6PCB7 [extracellular] + pmet_HMR_1067 [cytosol] => 5,6-epoxy-(8Z)-tetradecenoic acid [cytosol] + acetyl-CoA [cytosol] + AMP [cytosol] + H2O2 [cytosol] + NADH [cytosol] + PPi [cytosol]
   Genes: SLC27A1

106. (No10) (HMR_1067No10)
   1.4172e-06 prot_P51659 [extracellular] + pmet_HMR_1067 [cytosol] => 5,6-epoxy-(8Z)-tetradecenoic acid [cytosol] + acetyl-CoA [cytosol] + AMP [cytosol] + H2O2 [cytosol] + NADH [cytosol] + PPi [cytosol]
   Genes: HSD17B4

107. (No11) (HMR_1067No11)
   1.8769e-05 prot_P55084 [extracellular] + pmet_HMR_1067 [cytosol] => 5,6-epoxy-(8Z)-tetradecenoic acid [cytosol] + acetyl-CoA [cytosol] + AMP [cytosol] + H2O2 [cytosol] + NADH [cytosol] + PPi [cytosol]
   Genes: HADHB

108. (No12) (HMR_1067No12)
   1.5288e-07 prot_Q16836 [extracellular] + pmet_HMR_1067 [cytosol] => 5,6-epoxy-(8Z)-tetradecenoic acid [cytosol] + acetyl-CoA [cytosol] + AMP [cytosol] + H2O2 [cytosol] + NADH [cytosol] + PPi [cytosol]
   Genes: HADH

109. (No13) (HMR_1067No13)
   0.0095785 prot_O14975 [extracellular] + pmet_HMR_1067 [cytosol] => 5,6-epoxy-(8Z)-tetradecenoic acid [cytosol] + acetyl-CoA [cytosol] + AMP [cytosol] + H2O2 [cytosol] + NADH [cytosol] + PPi [cytosol]
   Genes: SLC27A2

110. (No14) (HMR_1067No14)
   4.6296e-05 prot_Q5K4L6 [extracellular] + pmet_HMR_1067 [cytosol] => 5,6-epoxy-(8Z)-tetradecenoic acid [cytosol] + acetyl-CoA [cytosol] + AMP [cytosol] + H2O2 [cytosol] + NADH [cytosol] + PPi [cytosol]
   Genes: SLC27A3

111. (No15) (HMR_1067No15)
   4.6296e-05 prot_Q4L235 [extracellular] + pmet_HMR_1067 [cytosol] => 5,6-epoxy-(8Z)-tetradecenoic acid [cytosol] + acetyl-CoA [cytosol] + AMP [cytosol] + H2O2 [cytosol] + NADH [cytosol] + PPi [cytosol]
   Genes: AASDH

112. (No16) (HMR_1067No16)
   12.8601 prot_Q15067 [extracellular] + pmet_HMR_1067 [cytosol] => 5,6-epoxy-(8Z)-tetradecenoic acid [cytosol] + acetyl-CoA [cytosol] + AMP [cytosol] + H2O2 [cytosol] + NADH [cytosol] + PPi [cytosol]
   Genes: ACOX1

113. (No17) (HMR_1067No17)
   4.6296e-05 prot_Q96CM8 [extracellular] + pmet_HMR_1067 [cytosol] => 5,6-epoxy-(8Z)-tetradecenoic acid [cytosol] + acetyl-CoA [cytosol] + AMP [cytosol] + H2O2 [cytosol] + NADH [cytosol] + PPi [cytosol]
   Genes: ACSF2

114. (No18) (HMR_1067No18)
   4.6296e-05 prot_Q6P1M0 [extracellular] + pmet_HMR_1067 [cytosol] => 5,6-epoxy-(8Z)-tetradecenoic acid [cytosol] + acetyl-CoA [cytosol] + AMP [cytosol] + H2O2 [cytosol] + NADH [cytosol] + PPi [cytosol]
   Genes: SLC27A4

115. (No19) (HMR_1067No19)
   1.8769e-05 prot_P42765 [extracellular] + pmet_HMR_1067 [cytosol] => 5,6-epoxy-(8Z)-tetradecenoic acid [cytosol] + acetyl-CoA [cytosol] + AMP [cytosol] + H2O2 [cytosol] + NADH [cytosol] + PPi [cytosol]
   Genes: ACAA2

116. (No20) (HMR_1067No20)
   4.6296e-05 prot_Q4G176 [extracellular] + pmet_HMR_1067 [cytosol] => 5,6-epoxy-(8Z)-tetradecenoic acid [cytosol] + acetyl-CoA [cytosol] + AMP [cytosol] + H2O2 [cytosol] + NADH [cytosol] + PPi [cytosol]
   Genes: ACSF3

117. (No21) (HMR_1067No21)
   8.4175e-07 prot_Q86TX2 [extracellular] + pmet_HMR_1067 [cytosol] => 5,6-epoxy-(8Z)-tetradecenoic acid [cytosol] + acetyl-CoA [cytosol] + AMP [cytosol] + H2O2 [cytosol] + NADH [cytosol] + PPi [cytosol]
   Genes: ACOT1

118. (No22) (HMR_1067No22)
   4.5612e-06 prot_Q9UHK6 [extracellular] + pmet_HMR_1067 [cytosol] => 5,6-epoxy-(8Z)-tetradecenoic acid [cytosol] + acetyl-CoA [cytosol] + AMP [cytosol] + H2O2 [cytosol] + NADH [cytosol] + PPi [cytosol]
   Genes: AMACR

119. (No2) (HMR_1066No2)
   1.5288e-07 prot_Q99714 [extracellular] + pmet_HMR_1066 [cytosol] => 7,8-epoxy-(4Z,10Z)-hexadecadienoic acid [cytosol] + acetyl-CoA [cytosol] + AMP [cytosol] + 2 H+ [cytosol] + H2O2 [cytosol] + NADH [cytosol] + PPi [cytosol]
   Genes: HSD17B10

120. (No3) (HMR_1066No3)
   2.3837e-06 prot_P40939 [extracellular] + pmet_HMR_1066 [cytosol] => 7,8-epoxy-(4Z,10Z)-hexadecadienoic acid [cytosol] + acetyl-CoA [cytosol] + AMP [cytosol] + 2 H+ [cytosol] + H2O2 [cytosol] + NADH [cytosol] + PPi [cytosol]
   Genes: HADHA

121. (No4) (HMR_1066No4)
   12.8601 prot_O15254 [extracellular] + pmet_HMR_1066 [cytosol] => 7,8-epoxy-(4Z,10Z)-hexadecadienoic acid [cytosol] + acetyl-CoA [cytosol] + AMP [cytosol] + 2 H+ [cytosol] + H2O2 [cytosol] + NADH [cytosol] + PPi [cytosol]
   Genes: ACOX3

122. (No5) (HMR_1066No5)
   8.4175e-07 prot_O00154 [extracellular] + pmet_HMR_1066 [cytosol] => 7,8-epoxy-(4Z,10Z)-hexadecadienoic acid [cytosol] + acetyl-CoA [cytosol] + AMP [cytosol] + 2 H+ [cytosol] + H2O2 [cytosol] + NADH [cytosol] + PPi [cytosol]
   Genes: ACOT7

123. (No6) (HMR_1066No6)
   1.5964e-07 prot_O14734 [extracellular] + pmet_HMR_1066 [cytosol] => 7,8-epoxy-(4Z,10Z)-hexadecadienoic acid [cytosol] + acetyl-CoA [cytosol] + AMP [cytosol] + 2 H+ [cytosol] + H2O2 [cytosol] + NADH [cytosol] + PPi [cytosol]
   Genes: ACOT8

124. (No7) (HMR_1066No7)
   8.4175e-07 prot_P49753 [extracellular] + pmet_HMR_1066 [cytosol] => 7,8-epoxy-(4Z,10Z)-hexadecadienoic acid [cytosol] + acetyl-CoA [cytosol] + AMP [cytosol] + 2 H+ [cytosol] + H2O2 [cytosol] + NADH [cytosol] + PPi [cytosol]
   Genes: ACOT2

125. (No8) (HMR_1066No8)
   4.9017e-08 prot_P30084 [extracellular] + pmet_HMR_1066 [cytosol] => 7,8-epoxy-(4Z,10Z)-hexadecadienoic acid [cytosol] + acetyl-CoA [cytosol] + AMP [cytosol] + 2 H+ [cytosol] + H2O2 [cytosol] + NADH [cytosol] + PPi [cytosol]
   Genes: ECHS1

126. (No9) (HMR_1066No9)
   4.6296e-05 prot_Q6PCB7 [extracellular] + pmet_HMR_1066 [cytosol] => 7,8-epoxy-(4Z,10Z)-hexadecadienoic acid [cytosol] + acetyl-CoA [cytosol] + AMP [cytosol] + 2 H+ [cytosol] + H2O2 [cytosol] + NADH [cytosol] + PPi [cytosol]
   Genes: SLC27A1

127. (No10) (HMR_1066No10)
   1.4172e-06 prot_P51659 [extracellular] + pmet_HMR_1066 [cytosol] => 7,8-epoxy-(4Z,10Z)-hexadecadienoic acid [cytosol] + acetyl-CoA [cytosol] + AMP [cytosol] + 2 H+ [cytosol] + H2O2 [cytosol] + NADH [cytosol] + PPi [cytosol]
   Genes: HSD17B4

128. (No11) (HMR_1066No11)
   1.8769e-05 prot_P55084 [extracellular] + pmet_HMR_1066 [cytosol] => 7,8-epoxy-(4Z,10Z)-hexadecadienoic acid [cytosol] + acetyl-CoA [cytosol] + AMP [cytosol] + 2 H+ [cytosol] + H2O2 [cytosol] + NADH [cytosol] + PPi [cytosol]
   Genes: HADHB

129. (No12) (HMR_1066No12)
   1.5288e-07 prot_Q16836 [extracellular] + pmet_HMR_1066 [cytosol] => 7,8-epoxy-(4Z,10Z)-hexadecadienoic acid [cytosol] + acetyl-CoA [cytosol] + AMP [cytosol] + 2 H+ [cytosol] + H2O2 [cytosol] + NADH [cytosol] + PPi [cytosol]
   Genes: HADH

130. (No13) (HMR_1066No13)
   0.0095785 prot_O14975 [extracellular] + pmet_HMR_1066 [cytosol] => 7,8-epoxy-(4Z,10Z)-hexadecadienoic acid [cytosol] + acetyl-CoA [cytosol] + AMP [cytosol] + 2 H+ [cytosol] + H2O2 [cytosol] + NADH [cytosol] + PPi [cytosol]
   Genes: SLC27A2

131. (No14) (HMR_1066No14)
   4.6296e-05 prot_Q5K4L6 [extracellular] + pmet_HMR_1066 [cytosol] => 7,8-epoxy-(4Z,10Z)-hexadecadienoic acid [cytosol] + acetyl-CoA [cytosol] + AMP [cytosol] + 2 H+ [cytosol] + H2O2 [cytosol] + NADH [cytosol] + PPi [cytosol]
   Genes: SLC27A3

132. (No15) (HMR_1066No15)
   4.6296e-05 prot_Q4L235 [extracellular] + pmet_HMR_1066 [cytosol] => 7,8-epoxy-(4Z,10Z)-hexadecadienoic acid [cytosol] + acetyl-CoA [cytosol] + AMP [cytosol] + 2 H+ [cytosol] + H2O2 [cytosol] + NADH [cytosol] + PPi [cytosol]
   Genes: AASDH

133. (No16) (HMR_1066No16)
   12.8601 prot_Q15067 [extracellular] + pmet_HMR_1066 [cytosol] => 7,8-epoxy-(4Z,10Z)-hexadecadienoic acid [cytosol] + acetyl-CoA [cytosol] + AMP [cytosol] + 2 H+ [cytosol] + H2O2 [cytosol] + NADH [cytosol] + PPi [cytosol]
   Genes: ACOX1

134. (No17) (HMR_1066No17)
   4.6296e-05 prot_Q96CM8 [extracellular] + pmet_HMR_1066 [cytosol] => 7,8-epoxy-(4Z,10Z)-hexadecadienoic acid [cytosol] + acetyl-CoA [cytosol] + AMP [cytosol] + 2 H+ [cytosol] + H2O2 [cytosol] + NADH [cytosol] + PPi [cytosol]
   Genes: ACSF2

135. (No18) (HMR_1066No18)
   4.6296e-05 prot_Q6P1M0 [extracellular] + pmet_HMR_1066 [cytosol] => 7,8-epoxy-(4Z,10Z)-hexadecadienoic acid [cytosol] + acetyl-CoA [cytosol] + AMP [cytosol] + 2 H+ [cytosol] + H2O2 [cytosol] + NADH [cytosol] + PPi [cytosol]
   Genes: SLC27A4

136. (No19) (HMR_1066No19)
   1.8769e-05 prot_P42765 [extracellular] + pmet_HMR_1066 [cytosol] => 7,8-epoxy-(4Z,10Z)-hexadecadienoic acid [cytosol] + acetyl-CoA [cytosol] + AMP [cytosol] + 2 H+ [cytosol] + H2O2 [cytosol] + NADH [cytosol] + PPi [cytosol]
   Genes: ACAA2

137. (No20) (HMR_1066No20)
   4.6296e-05 prot_Q4G176 [extracellular] + pmet_HMR_1066 [cytosol] => 7,8-epoxy-(4Z,10Z)-hexadecadienoic acid [cytosol] + acetyl-CoA [cytosol] + AMP [cytosol] + 2 H+ [cytosol] + H2O2 [cytosol] + NADH [cytosol] + PPi [cytosol]
   Genes: ACSF3

138. (No21) (HMR_1066No21)
   8.4175e-07 prot_Q86TX2 [extracellular] + pmet_HMR_1066 [cytosol] => 7,8-epoxy-(4Z,10Z)-hexadecadienoic acid [cytosol] + acetyl-CoA [cytosol] + AMP [cytosol] + 2 H+ [cytosol] + H2O2 [cytosol] + NADH [cytosol] + PPi [cytosol]
   Genes: ACOT1

139. (No22) (HMR_1066No22)
   4.5612e-06 prot_Q9UHK6 [extracellular] + pmet_HMR_1066 [cytosol] => 7,8-epoxy-(4Z,10Z)-hexadecadienoic acid [cytosol] + acetyl-CoA [cytosol] + AMP [cytosol] + 2 H+ [cytosol] + H2O2 [cytosol] + NADH [cytosol] + PPi [cytosol]
   Genes: AMACR

140. (No2) (HMR_1065No2)
   1.5288e-07 prot_Q99714 [extracellular] + pmet_HMR_1065 [cytosol] => 9,10-epoxy-(6Z,12Z)-octadecadienoic acid [cytosol] + acetyl-CoA [cytosol] + AMP [cytosol] + H2O2 [cytosol] + NADH [cytosol] + PPi [cytosol]
   Genes: HSD17B10

141. (No3) (HMR_1065No3)
   2.3837e-06 prot_P40939 [extracellular] + pmet_HMR_1065 [cytosol] => 9,10-epoxy-(6Z,12Z)-octadecadienoic acid [cytosol] + acetyl-CoA [cytosol] + AMP [cytosol] + H2O2 [cytosol] + NADH [cytosol] + PPi [cytosol]
   Genes: HADHA

142. (No4) (HMR_1065No4)
   12.8601 prot_O15254 [extracellular] + pmet_HMR_1065 [cytosol] => 9,10-epoxy-(6Z,12Z)-octadecadienoic acid [cytosol] + acetyl-CoA [cytosol] + AMP [cytosol] + H2O2 [cytosol] + NADH [cytosol] + PPi [cytosol]
   Genes: ACOX3

143. (No5) (HMR_1065No5)
   8.4175e-07 prot_O00154 [extracellular] + pmet_HMR_1065 [cytosol] => 9,10-epoxy-(6Z,12Z)-octadecadienoic acid [cytosol] + acetyl-CoA [cytosol] + AMP [cytosol] + H2O2 [cytosol] + NADH [cytosol] + PPi [cytosol]
   Genes: ACOT7

144. (No6) (HMR_1065No6)
   pmet_HMR_1065 [cytosol] + 1.5964e-07 prot_O14734 [extracellular] => 9,10-epoxy-(6Z,12Z)-octadecadienoic acid [cytosol] + acetyl-CoA [cytosol] + AMP [cytosol] + H2O2 [cytosol] + NADH [cytosol] + PPi [cytosol]
   Genes: ACOT8

145. (No7) (HMR_1065No7)
   8.4175e-07 prot_P49753 [extracellular] + pmet_HMR_1065 [cytosol] => 9,10-epoxy-(6Z,12Z)-octadecadienoic acid [cytosol] + acetyl-CoA [cytosol] + AMP [cytosol] + H2O2 [cytosol] + NADH [cytosol] + PPi [cytosol]
   Genes: ACOT2

146. (No8) (HMR_1065No8)
   4.9017e-08 prot_P30084 [extracellular] + pmet_HMR_1065 [cytosol] => 9,10-epoxy-(6Z,12Z)-octadecadienoic acid [cytosol] + acetyl-CoA [cytosol] + AMP [cytosol] + H2O2 [cytosol] + NADH [cytosol] + PPi [cytosol]
   Genes: ECHS1

147. (No9) (HMR_1065No9)
   pmet_HMR_1065 [cytosol] + 4.6296e-05 prot_Q6PCB7 [extracellular] => 9,10-epoxy-(6Z,12Z)-octadecadienoic acid [cytosol] + acetyl-CoA [cytosol] + AMP [cytosol] + H2O2 [cytosol] + NADH [cytosol] + PPi [cytosol]
   Genes: SLC27A1

148. (No10) (HMR_1065No10)
   1.4172e-06 prot_P51659 [extracellular] + pmet_HMR_1065 [cytosol] => 9,10-epoxy-(6Z,12Z)-octadecadienoic acid [cytosol] + acetyl-CoA [cytosol] + AMP [cytosol] + H2O2 [cytosol] + NADH [cytosol] + PPi [cytosol]
   Genes: HSD17B4

149. (No11) (HMR_1065No11)
   1.8769e-05 prot_P55084 [extracellular] + pmet_HMR_1065 [cytosol] => 9,10-epoxy-(6Z,12Z)-octadecadienoic acid [cytosol] + acetyl-CoA [cytosol] + AMP [cytosol] + H2O2 [cytosol] + NADH [cytosol] + PPi [cytosol]
   Genes: HADHB

150. (No12) (HMR_1065No12)
   1.5288e-07 prot_Q16836 [extracellular] + pmet_HMR_1065 [cytosol] => 9,10-epoxy-(6Z,12Z)-octadecadienoic acid [cytosol] + acetyl-CoA [cytosol] + AMP [cytosol] + H2O2 [cytosol] + NADH [cytosol] + PPi [cytosol]
   Genes: HADH

151. (No13) (HMR_1065No13)
   0.0095785 prot_O14975 [extracellular] + pmet_HMR_1065 [cytosol] => 9,10-epoxy-(6Z,12Z)-octadecadienoic acid [cytosol] + acetyl-CoA [cytosol] + AMP [cytosol] + H2O2 [cytosol] + NADH [cytosol] + PPi [cytosol]
   Genes: SLC27A2

152. (No14) (HMR_1065No14)
   pmet_HMR_1065 [cytosol] + 4.6296e-05 prot_Q5K4L6 [extracellular] => 9,10-epoxy-(6Z,12Z)-octadecadienoic acid [cytosol] + acetyl-CoA [cytosol] + AMP [cytosol] + H2O2 [cytosol] + NADH [cytosol] + PPi [cytosol]
   Genes: SLC27A3

153. (No15) (HMR_1065No15)
   pmet_HMR_1065 [cytosol] + 4.6296e-05 prot_Q4L235 [extracellular] => 9,10-epoxy-(6Z,12Z)-octadecadienoic acid [cytosol] + acetyl-CoA [cytosol] + AMP [cytosol] + H2O2 [cytosol] + NADH [cytosol] + PPi [cytosol]
   Genes: AASDH

154. (No16) (HMR_1065No16)
   12.8601 prot_Q15067 [extracellular] + pmet_HMR_1065 [cytosol] => 9,10-epoxy-(6Z,12Z)-octadecadienoic acid [cytosol] + acetyl-CoA [cytosol] + AMP [cytosol] + H2O2 [cytosol] + NADH [cytosol] + PPi [cytosol]
   Genes: ACOX1

155. (No17) (HMR_1065No17)
   pmet_HMR_1065 [cytosol] + 4.6296e-05 prot_Q96CM8 [extracellular] => 9,10-epoxy-(6Z,12Z)-octadecadienoic acid [cytosol] + acetyl-CoA [cytosol] + AMP [cytosol] + H2O2 [cytosol] + NADH [cytosol] + PPi [cytosol]
   Genes: ACSF2

156. (No18) (HMR_1065No18)
   pmet_HMR_1065 [cytosol] + 4.6296e-05 prot_Q6P1M0 [extracellular] => 9,10-epoxy-(6Z,12Z)-octadecadienoic acid [cytosol] + acetyl-CoA [cytosol] + AMP [cytosol] + H2O2 [cytosol] + NADH [cytosol] + PPi [cytosol]
   Genes: SLC27A4

157. (No19) (HMR_1065No19)
   1.8769e-05 prot_P42765 [extracellular] + pmet_HMR_1065 [cytosol] => 9,10-epoxy-(6Z,12Z)-octadecadienoic acid [cytosol] + acetyl-CoA [cytosol] + AMP [cytosol] + H2O2 [cytosol] + NADH [cytosol] + PPi [cytosol]
   Genes: ACAA2

158. (No20) (HMR_1065No20)
   pmet_HMR_1065 [cytosol] + 4.6296e-05 prot_Q4G176 [extracellular] => 9,10-epoxy-(6Z,12Z)-octadecadienoic acid [cytosol] + acetyl-CoA [cytosol] + AMP [cytosol] + H2O2 [cytosol] + NADH [cytosol] + PPi [cytosol]
   Genes: ACSF3

159. (No21) (HMR_1065No21)
   8.4175e-07 prot_Q86TX2 [extracellular] + pmet_HMR_1065 [cytosol] => 9,10-epoxy-(6Z,12Z)-octadecadienoic acid [cytosol] + acetyl-CoA [cytosol] + AMP [cytosol] + H2O2 [cytosol] + NADH [cytosol] + PPi [cytosol]
   Genes: ACOT1

160. (No22) (HMR_1065No22)
   pmet_HMR_1065 [cytosol] + 4.5612e-06 prot_Q9UHK6 [extracellular] => 9,10-epoxy-(6Z,12Z)-octadecadienoic acid [cytosol] + acetyl-CoA [cytosol] + AMP [cytosol] + H2O2 [cytosol] + NADH [cytosol] + PPi [cytosol]
   Genes: AMACR

161. (No2) (HMR_0950No2)
   2.1786e-05 prot_P04798 [extracellular] + pmet_HMR_0950 [cytosol] => 11,12-EET [cytosol] + H2O [cytosol] + NADP+ [cytosol]
   Genes: CYP1A1

162. (No3) (HMR_0950No3)
   2.1786e-05 prot_Q7Z449 [extracellular] + pmet_HMR_0950 [cytosol] => 11,12-EET [cytosol] + H2O [cytosol] + NADP+ [cytosol]
   Genes: CYP2U1

163. (No4) (HMR_0950No4)
   2.1786e-05 prot_Q96SQ9 [extracellular] + pmet_HMR_0950 [cytosol] => 11,12-EET [cytosol] + H2O [cytosol] + NADP+ [cytosol]
   Genes: CYP2S1

164. (arm) (arm_HMR_0951)
   arachidonate + FADH2 + O2 => pmet_HMR_0951  (cytosol)
   Genes: CYP1B1 or CYP1A1 or CYP2U1 or CYP2S1

165. (No1) (HMR_0951No1)
   2.2694e-06 prot_Q16678 [extracellular] + pmet_HMR_0951 [cytosol] => 11,12-EET [cytosol] + FAD [cytosol] + H2O [cytosol]
   Genes: CYP1B1

166. (No2) (HMR_0951No2)
   2.2694e-06 prot_P04798 [extracellular] + pmet_HMR_0951 [cytosol] => 11,12-EET [cytosol] + FAD [cytosol] + H2O [cytosol]
   Genes: CYP1A1

167. (No3) (HMR_0951No3)
   2.2694e-06 prot_Q7Z449 [extracellular] + pmet_HMR_0951 [cytosol] => 11,12-EET [cytosol] + FAD [cytosol] + H2O [cytosol]
   Genes: CYP2U1

168. (No4) (HMR_0951No4)
   2.2694e-06 prot_Q96SQ9 [extracellular] + pmet_HMR_0951 [cytosol] => 11,12-EET [cytosol] + FAD [cytosol] + H2O [cytosol]
   Genes: CYP2S1

169. (arm) (arm_HMR_0954)
   arachidonate + H+ + NADPH + O2 => pmet_HMR_0954  (cytosol)
   Genes: CYP1B1 or CYP1A1 or CYP2U1 or CYP2S1

170. (No1) (HMR_0954No1)
   2.1786e-05 prot_Q16678 [extracellular] + pmet_HMR_0954 [cytosol] => 14,15-EET [cytosol] + H2O [cytosol] + NADP+ [cytosol]
   Genes: CYP1B1

171. (arm) (arm_HMR_0957)
   14,15-EET + H2O => pmet_HMR_0957  (cytosol)
   Genes: EPHX2 or EPHX1

172. (No1) (HMR_0957No1)
   5.5556e-05 prot_P34913 [extracellular] + pmet_HMR_0957 [cytosol] => 14,15-DHET [cytosol]
   Genes: EPHX2